One subsystem of C3M06 (sirno/niche_expansion_data), a genome-scale metabolic model of an organism or community that the file does not name: 30 reactions and 23 genes.
The model file names no subsystems; reactions are grouped by the subsystem or pathway that their identifiers have in BiGG, VMH, KEGG or MetaCyc, so a group may be only a fragment of its pathway.

1. Murein D,D-endopeptidase (murein5px4p) (periplasm)
   H2O + Two disacharide linked murein units, pentapeptide crosslinked tetrapeptide (A2pm->D-ala) (middle of chain) → Two linked disacharide pentapeptide and tetrapeptide murein units (uncrosslinked, middle of chain)  (periplasm)
   Genes: SEED_fig_6666666_289278_peg_1068 or SEED_fig_6666666_289278_peg_1302

2. Murein D,D-endopeptidase (murein4px4px4p) (periplasm)
   H2O + Three disacharide linked murein units (tetrapeptide crosslinked tetrapeptide (A2pm->D-ala) & tetrapeptide corsslinked tetrapeptide (A2pm->D-ala)) (middle of chain) → Three disacharide linked murein units (tetrapeptide crosslinked tetrapeptide (A2pm->D-ala), one uncrosslinked tetrapaptide) (middle of chain)  (periplasm)
   Genes: SEED_fig_6666666_289278_peg_1068 or SEED_fig_6666666_289278_peg_1302

3. Murein lytic transglycosylase (murein4px4p4p) (periplasm)
   Three disacharide linked murein units (tetrapeptide crosslinked tetrapeptide (A2pm->D-ala), one uncrosslinked tetrapaptide) (middle of chain) → N-Acetyl-D-glucosamine(anhydrous)N-Acetylmuramyl-tetrapeptide + Two disacharide linked murein units, tetrapeptide corsslinked tetrapeptide (A2pm->D-ala) (middle of chain)  (periplasm)
   Genes: SEED_fig_6666666_289278_peg_1315 or SEED_fig_6666666_289278_peg_1799 or SEED_fig_6666666_289278_peg_2390 or SEED_fig_6666666_289278_peg_2750 or SEED_fig_6666666_289278_peg_3280 or SEED_fig_6666666_289278_peg_554

4. N-Acetyl-D-glucosamine(anhydrous)N-Acetylmuramyl-tetrapeptide amidase (periplasm)
   N-Acetyl-D-glucosamine(anhydrous)N-Acetylmuramyl-tetrapeptide + H2O → L-alanine-D-glutamate-meso-2,6-diaminoheptanedioate-D-alanine + N-Acetyl-D-glucosamine(anhydrous)N-Acetylmuramic acid  (periplasm)
   Genes: SEED_fig_6666666_289278_peg_1675

5. Tetrapeptide (LalaDgluMdapDala) transport via ABC system (periplasm)
   ATP [cytosol] + H2O [cytosol] + L-alanine-D-glutamate-meso-2,6-diaminoheptanedioate-D-alanine [periplasm] → L-alanine-D-glutamate-meso-2,6-diaminoheptanedioate-D-alanine [cytosol] + ADP [cytosol] + H+ [cytosol] + Phosphate [cytosol]
   Genes: (SEED_fig_6666666_289278_peg_1092 and SEED_fig_6666666_289278_peg_4226 and SEED_fig_6666666_289278_peg_4227) or (SEED_fig_6666666_289278_peg_1092 and SEED_fig_6666666_289278_peg_1351 and SEED_fig_6666666_289278_peg_4226 and SEED_fig_6666666_289278_peg_4227)

6. UDP-N-acetylmuramate:L-alanyl-gamma-D-glutamyl-meso-diaminopimelate-D-alanine ligase
   L-alanine-D-glutamate-meso-2,6-diaminoheptanedioate-D-alanine + ATP + UDP-N-acetylmuramate → ADP + H+ + Phosphate + UDP-N-acetylmuramoyl-L-alanyl-D-gamma-glutamyl-meso-2,6-diaminopimelate-D-alanine  (cytosol)

7. UDP-N-acetylmuramoyl-L-alanyl-D-gamma-glutamyl-meso-2,6-diaminopimelate-D-alanine L,D-carboxypeptidase
   H2O + UDP-N-acetylmuramoyl-L-alanyl-D-gamma-glutamyl-meso-2,6-diaminopimelate-D-alanine → D-Alanine + UDP-N-acetylmuramoyl-L-alanyl-D-gamma-glutamyl-meso-2,6-diaminopimelate  (cytosol)

8. GlcNAc-anhMurNAc transport in via proton symport (periplasm)
   N-Acetyl-D-glucosamine(anhydrous)N-Acetylmuramic acid [periplasm] + H+ [periplasm] → N-Acetyl-D-glucosamine(anhydrous)N-Acetylmuramic acid [cytosol] + H+ [cytosol]
   Genes: SEED_fig_6666666_289278_peg_216

9. N-Acetyl-D-glucosamine(anhydrous)N-Acetylmuramyl beta -1,4-N-acetylglucosaminidase
   N-Acetyl-D-glucosamine(anhydrous)N-Acetylmuramic acid + H2O → N-Acetyl-D-glucosamine + 1,6-anhydrous-N-Acetylmuramate  (cytosol)
   Genes: SEED_fig_6666666_289278_peg_912

10. N-acetylglucosamine kinase, EC 2.7.1.59
   N-Acetyl-D-glucosamine + ATP → N-Acetyl-D-glucosamine 6-phosphate + ADP + H+  (cytosol)

11. 1,6-anhydrous-N-Acetylmuramate kinase
   1,6-anhydrous-N-Acetylmuramate + ATP + H2O → N-acetylmuramate 6-phosphate + ADP + H+  (cytosol)
   Genes: SEED_fig_6666666_289278_peg_3206

12. GlcNAc-anhMurNAc tetrapeptide transport in via proton symport (periplasm)
   N-Acetyl-D-glucosamine(anhydrous)N-Acetylmuramyl-tetrapeptide [periplasm] + H+ [periplasm] → N-Acetyl-D-glucosamine(anhydrous)N-Acetylmuramyl-tetrapeptide [cytosol] + H+ [cytosol]
   Genes: SEED_fig_6666666_289278_peg_216

13. N-Acetyl-D-glucosamine(anhydrous)N-Acetylmuramyl-tetrapeptide amidase
   N-Acetyl-D-glucosamine(anhydrous)N-Acetylmuramyl-tetrapeptide + H2O → L-alanine-D-glutamate-meso-2,6-diaminoheptanedioate-D-alanine + N-Acetyl-D-glucosamine(anhydrous)N-Acetylmuramic acid  (cytosol)
   Genes: SEED_fig_6666666_289278_peg_795

14. N-Acetyl-D-glucosamine(anhydrous)N-Acetylmuramyl-tetrapeptide beta -1,4-N-acetylglucosaminidase
   N-Acetyl-D-glucosamine(anhydrous)N-Acetylmuramyl-tetrapeptide + H2O → N-Acetyl-D-glucosamine + 1,6-anhydrous-N-Acetylmuramyl-tetrapeptide  (cytosol)
   Genes: SEED_fig_6666666_289278_peg_912

15. Anhydrous-N-Acetylmuramyl-tetrapeptide amidase
   1,6-anhydrous-N-Acetylmuramyl-tetrapeptide + H2O → L-alanine-D-glutamate-meso-2,6-diaminoheptanedioate-D-alanine + 1,6-anhydrous-N-Acetylmuramate  (cytosol)
   Genes: SEED_fig_6666666_289278_peg_795

16. Murein D,D-endopeptidase (murein4px4p) (periplasm)
   H2O + Two disacharide linked murein units, tetrapeptide corsslinked tetrapeptide (A2pm->D-ala) (middle of chain) → Two linked disacharide tetrapeptide murein units (uncrosslinked, middle of chain)  (periplasm)
   Genes: SEED_fig_6666666_289278_peg_1068 or SEED_fig_6666666_289278_peg_1302

17. Murein lytic transglycosylase (murein4p4p) (periplasm)
   Two linked disacharide tetrapeptide murein units (uncrosslinked, middle of chain) → 2 N-Acetyl-D-glucosamine(anhydrous)N-Acetylmuramyl-tetrapeptide  (periplasm)
   Genes: SEED_fig_6666666_289278_peg_1315 or SEED_fig_6666666_289278_peg_1799 or SEED_fig_6666666_289278_peg_2390 or SEED_fig_6666666_289278_peg_2750 or SEED_fig_6666666_289278_peg_3280 or SEED_fig_6666666_289278_peg_554

18. Murein L,D-endopeptidase (murein5px3p) (periplasm)
   H2O + Two disacharide linked murein units, pentapeptide corsslinked tripeptide (A2pm->A2pm) (middle of chain) → Two linked disacharide pentapeptide and tripeptide murein units (uncrosslinked, middle of chain)  (periplasm)
   Genes: SEED_fig_6666666_289278_peg_1484 or SEED_fig_6666666_289278_peg_2745 or SEED_fig_6666666_289278_peg_2746 or SEED_fig_6666666_289278_peg_3579 or SEED_fig_6666666_289278_peg_4672

19. Murein lytic transglycosylase (murein4p3p) (periplasm)
   Two linked disacharide tetrapeptide and tripeptide murein units (uncrosslinked, middle of chain) → N-Acetyl-D-glucosamine(anhydrous)N-Acetylmuramyl-tripeptide + N-Acetyl-D-glucosamine(anhydrous)N-Acetylmuramyl-tetrapeptide  (periplasm)
   Genes: SEED_fig_6666666_289278_peg_1315 or SEED_fig_6666666_289278_peg_1799 or SEED_fig_6666666_289278_peg_2390 or SEED_fig_6666666_289278_peg_2750 or SEED_fig_6666666_289278_peg_3280 or SEED_fig_6666666_289278_peg_554

20. N-Acetyl-D-glucosamine(anhydrous)N-Acetylmuramyl-tripeptide amidase (periplasm)
   N-Acetyl-D-glucosamine(anhydrous)N-Acetylmuramyl-tripeptide + H2O → L-alanine-D-glutamate-meso-2,6-diaminoheptanedioate + N-Acetyl-D-glucosamine(anhydrous)N-Acetylmuramic acid  (periplasm)
   Genes: SEED_fig_6666666_289278_peg_1675

21. Tripeptide (LalaDgluMdap) transport via ABC system (periplasm)
   ATP [cytosol] + H2O [cytosol] + L-alanine-D-glutamate-meso-2,6-diaminoheptanedioate [periplasm] → L-alanine-D-glutamate-meso-2,6-diaminoheptanedioate [cytosol] + ADP [cytosol] + H+ [cytosol] + Phosphate [cytosol]
   Genes: (SEED_fig_6666666_289278_peg_1092 and SEED_fig_6666666_289278_peg_4226 and SEED_fig_6666666_289278_peg_4227) or (SEED_fig_6666666_289278_peg_1092 and SEED_fig_6666666_289278_peg_1351 and SEED_fig_6666666_289278_peg_4226 and SEED_fig_6666666_289278_peg_4227)

22. L-alanyl-gamma-D-glutamyl-meso-diaminopimelate hydrolase
   L-alanine-D-glutamate-meso-2,6-diaminoheptanedioate + H2O → Meso-2,6-Diaminoheptanedioate + L-alanine-D-glutamate  (cytosol)

23. L-alanyl-gamma-glutamate epimerase, EC 5.1.1.20
   L-alanine-D-glutamate ⇌ L-alanine-L-glutamate  (cytosol)
   Genes: SEED_fig_6666666_289278_peg_2120

24. L-alanyl-gamma-L-glutamate peptidase, EC 3.4.13.18
   L-alanine-L-glutamate + H2O → L-Alanine + L-Glutamate  (cytosol)

25. UDP-N-acetylmuramate:L-alanyl-gamma-D-glutamyl-meso-diaminopimelate ligase
   L-alanine-D-glutamate-meso-2,6-diaminoheptanedioate + ATP + UDP-N-acetylmuramate → ADP + H+ + Phosphate + UDP-N-acetylmuramoyl-L-alanyl-D-gamma-glutamyl-meso-2,6-diaminopimelate  (cytosol)

26. GlcNAc-anhMurNAc tripeptide transport in via proton symport (periplasm)
   N-Acetyl-D-glucosamine(anhydrous)N-Acetylmuramyl-tripeptide [periplasm] + H+ [periplasm] → N-Acetyl-D-glucosamine(anhydrous)N-Acetylmuramyl-tripeptide [cytosol] + H+ [cytosol]
   Genes: SEED_fig_6666666_289278_peg_216

27. N-Acetyl-D-glucosamine(anhydrous)N-Acetylmuramyl-tripeptide amidase
   N-Acetyl-D-glucosamine(anhydrous)N-Acetylmuramyl-tripeptide + H2O → L-alanine-D-glutamate-meso-2,6-diaminoheptanedioate + N-Acetyl-D-glucosamine(anhydrous)N-Acetylmuramic acid  (cytosol)
   Genes: SEED_fig_6666666_289278_peg_795

28. N-Acetyl-D-glucosamine(anhydrous)N-Acetylmuramyl-tripeptide beta -1,4-N-acetylglucosaminidase
   N-Acetyl-D-glucosamine(anhydrous)N-Acetylmuramyl-tripeptide + H2O → N-Acetyl-D-glucosamine + 1,6-anhydrous-N-Acetylmuramyl-tripeptide  (cytosol)
   Genes: SEED_fig_6666666_289278_peg_912

29. Anhydrous-N-Acetylmuramyl-tripeptide amidase
   1,6-anhydrous-N-Acetylmuramyl-tripeptide + H2O → L-alanine-D-glutamate-meso-2,6-diaminoheptanedioate + 1,6-anhydrous-N-Acetylmuramate  (cytosol)
   Genes: SEED_fig_6666666_289278_peg_795

30. Murein lytic transglycosylase (murein3p3p) (periplasm)
   Two linked disacharide tripeptide murein units (uncrosslinked, middle of chain) → 2 N-Acetyl-D-glucosamine(anhydrous)N-Acetylmuramyl-tripeptide  (periplasm)
   Genes: SEED_fig_6666666_289278_peg_1315 or SEED_fig_6666666_289278_peg_1799 or SEED_fig_6666666_289278_peg_2390 or SEED_fig_6666666_289278_peg_2750 or SEED_fig_6666666_289278_peg_3280 or SEED_fig_6666666_289278_peg_554

Genes: SEED_fig_6666666_289278_peg_1092, SEED_fig_6666666_289278_peg_4226, SEED_fig_6666666_289278_peg_4227, SEED_fig_6666666_289278_peg_1351, SEED_fig_6666666_289278_peg_795, SEED_fig_6666666_289278_peg_1675, SEED_fig_6666666_289278_peg_912, SEED_fig_6666666_289278_peg_216, SEED_fig_6666666_289278_peg_2120, SEED_fig_6666666_289278_peg_3206, SEED_fig_6666666_289278_peg_1068, SEED_fig_6666666_289278_peg_1302, SEED_fig_6666666_289278_peg_1484, SEED_fig_6666666_289278_peg_2745, SEED_fig_6666666_289278_peg_2746, SEED_fig_6666666_289278_peg_3579, SEED_fig_6666666_289278_peg_4672, SEED_fig_6666666_289278_peg_1315, SEED_fig_6666666_289278_peg_1799, SEED_fig_6666666_289278_peg_2390, SEED_fig_6666666_289278_peg_2750, SEED_fig_6666666_289278_peg_3280, SEED_fig_6666666_289278_peg_554

Subsystem: Murein Recycling